KBase model GCF_000021745.1, a genome-scale metabolic model of Methylocella silvestris BL2: subsystems with one or two reactions
The model file names no subsystems; reactions are grouped by the subsystem or pathway that their identifiers have in BiGG, VMH, KEGG or MetaCyc, so a group may be only a fragment of its pathway.

Biosynthesis of siderophore group nonribosomal peptides
- H2O + Isochorismate → Pyruvate + 2,3-Dihydroxy-2,3-dihydrobenzoate in the cytosol. Isochorismate pyruvate-hydrolase (EC 3.3.2.1), encoded by MSIL_RS09790 and MSIL_RS07655.

Benzoate degradation
- NADP + (S)-3-Hydroxybutyryl-CoA ⇌ NADPH + H+ + Acetoacetyl-CoA in the cytosol. (S)-3-Hydroxybutanoyl-CoA:NADP+ oxidoreductase (EC 1.1.1.157), encoded by MSIL_RS05230.
- 2-Hydroxymuconate → 4-Oxalocrotonate in the cytosol. 4-oxalocrotonate tautomerase (EC 5.3.2.-, 5.3.2.6), encoded by MSIL_RS09265 and MSIL_RS16350 and MSIL_RS07250 and MSIL_RS07575.

Cysteine Metabolism
- H2O + ATP + GTP + Sulfate ⇌ Phosphate + PPi + GDP + H+ + APS in the cytosol. Sulfate adenyltransferase, encoded by MSIL_RS09080 and MSIL_RS09075.
- H2S2O3 + O-Acetyl-L-serine + trdrd → Acetate + H+ + Sulfite + L-Cysteine + trdox in the cytosol. O3-acetyl-L-serine:thiosulfate 2-amino-2-carboxyethyltransferase (reducing, L-cysteine-forming) (EC 2.5.1.47, 2.5.1.49), encoded by MSIL_RS02540 and MSIL_RS00920.

glycerol-3-phosphate to cytochrome bo oxidase electron transfer
- Glycerol-3-phosphate + Ubiquinone-8 → Glycerone-phosphate + Ubiquinol-8 in the cytosol. sn-glycerol 3-phosphate:ubiquinone-8 oxidoreductase (EC 1.1.5.3, 1.1.99.5), encoded by MSIL_RS17145.
- Glycerol-3-phosphate + 2-Demethylmenaquinone 8 → Glycerone-phosphate + 2-Demethylmenaquinol 8 in the cytosol. anaerobic glycerol-3-phosphate dehydrogenase (EC 1.1.5.3, 1.1.99.5), encoded by MSIL_RS17145.

(aminomethyl)phosphonate degradation
- H2O + PPi → 2 Phosphate + H+ in the cytosol. diphosphate phosphohydrolase (EC 3.6.1.1), encoded by MSIL_RS05295.

Taurine and hypotaurine metabolism
- ATP + Acetate ⇌ ADP + Acetylphosphate in the cytosol. ATP:acetate phosphotransferase (EC 2.7.2.1, 2.7.2.15), encoded by MSIL_RS15165 and MSIL_RS13775.
- Phosphate + Acetyl-CoA ⇌ CoA + Acetylphosphate in the cytosol. acetyl-CoA:phosphate acetyltransferase (EC 2.3.1.8), encoded by MSIL_RS13770 and MSIL_RS15160.

Polycyclic aromatic hydrocarbon degradation
- NADH + O2 + 2 H+ + 1-Hydroxy-2-naphthoate → H2O + NAD + CO2 + 1,2-Naphthalenediol in the cytosol. 1-hydroxy-2-naphthoate,NADH:oxygen oxidoreductase (2-hydroxylating, decarboxylating) (EC 1.14.13.1, 1.14.13.135), encoded by MSIL_RS05070.

Transport, Vacuolar
- H2O [cytosol] → H2O [extracellular space]. H2Ot5, no gene assigned.

Inositol phosphate metabolism
- H2O + Inositol 1-phosphate → Phosphate + L-Inositol in the cytosol. 1D-myo-Inositol 1-phosphate phosphohydrolase (EC 3.1.3.25), encoded by MSIL_RS18850.
- H2O + Inositol 4-phosphate → Phosphate + L-Inositol in the cytosol. 1D-myo-Inositol 4-phosphate phosphohydrolase (EC 3.1.3.25), encoded by MSIL_RS18850.

Purine and Pyrimidine Biosynthesis
- S-Dihydroorotate + Menaquinone 8 → Orotate + Menaquinol 8 in the cytosol. dihydroorotic acid (menaquinone-8) (EC 1.3.3.1), encoded by MSIL_RS19335.

Cyanoamino acid metabolism
- L-Glutamate + L-3-Cyanoalanine ⇌ H2O + gamma-Glutamyl-beta-cyanoalanine in the cytosol. (5-Glutamyl)-peptide:amino-acid 5-glutamyltransferase (EC 2.3.2.2), encoded by MSIL_RS00085.

Vitamin B12 metabolism
- 0.5 O2 + H+ + Precorrin 3A ⇌ Precorrin 3B in the cytosol. Precorrin 3A + Oxygen <=> Precorrin 3B, encoded by MSIL_RS16625.

superpathway of phospholipid biosynthesis I (bacteria)
- Glycerol-3-phosphate + strcoa → CoA + 1-octadecanoyl-sn-glycerol 3-phosphate in the cytosol. acyl-CoA:sn-glycerol-3-phosphate 1-O-acyltransferase (EC 2.3.1.15), encoded by MSIL_RS19580 and MSIL_RS03330.

Peptidoglycan Metabolism
- ATP + NH3 + Undecaprenyl-diphospho-N-acetylmuramoyl-(N-acetylglucosamine)-L-alanyl-D-glutamyl-L-lysyl-D-alanyl-D-alanine → ADP + Phosphate + H+ + Undecaprenyl-diphospho-N-acetylmuramoyl-(N-acetylglucosamine)-L-alanyl-D-glutaminyl-L-lysyl-D-alanyl-D-alanine in the cytosol. Undecaprenyl-diphospho-N-acetylmuramoyl-(N-acetylglucosamine)- (EC 6.3.1.2), encoded by MSIL_RS13420 and MSIL_RS02165.

D-Alanine metabolism
- 2-Oxoglutarate + D-Alanine ⇌ Pyruvate + D-Glutamate in the cytosol. D-Alanine:2-oxoglutarate aminotransferase (EC 2.6.1.21), encoded by MSIL_RS02715.
- ATP + 2 D-Alanine → ADP + Phosphate + H+ + Ala-Ala in the cytosol. D-AlanineD-Alanine ligase (ADP-forming) (EC 6.3.2.4), no gene assigned.

Transport, Outer Membrane Porin
- fe3 [extracellular space] → fe3 [cytosol]. FE3t4, encoded by MSIL_RS09225 and MSIL_RS09220 and MSIL_RS09230.
- K+ [extracellular space] ⇌ K+ [cytosol]. Potassium uptake (EC 1.A.1.-.-), encoded by MSIL_RS02295.

Pentose and glucuronate interconversions
- UTP + Glucose-1-phosphate ⇌ PPi + UDP-glucose in the cytosol. UTP:alpha-D-glucose-1-phosphate uridylyltransferase (EC 2.7.7.9), encoded by MSIL_RS18780.

superoxide radicals degradation
- 2 H+ + 2 O2- → O2 + H2O2 in the cytosol. Superoxide:superoxide oxidoreductase (EC 1.15.1.1), encoded by MSIL_RS08540.

superpathway of chorismate metabolism
- H2O + GTP → Formate + H+ + 7,8-Dihydroneopterin 3'-triphosphate in the cytosol. GTP 7,8-8,9-dihydrolase (EC 3.5.4.16), encoded by MSIL_RS18985 and MSIL_RS01820.
- 1-4-Dihydroxy-2-naphthoate + Farnesylfarnesylgeraniol → CO2 + PPi + 2-Demethylmenaquinol 8 in the cytosol. 1,4-dihydroxy-2-naphthoate octaprenyltransferase (EC 2.5.1.74), no gene assigned.

Galactose metabolism
- UDP-glucose ⇌ UDP-galactose in the cytosol. UDPglucose 4-epimerase (EC 5.1.3.2), encoded by MSIL_RS18775.

Citric Acid Cycle
- Fumarate + Menaquinol 8 ⇌ Succinate + Menaquinone 8 in the cytosol. fumarate reductase (EC 1.3.99.1), encoded by (MSIL_RS08790 and MSIL_RS18095) or (MSIL_RS08775 and MSIL_RS08780 and MSIL_RS18105 and MSIL_RS18100) or (MSIL_RS08790 and MSIL_RS08785 and MSIL_RS18095 and MSIL_RS18090).
- Fumarate + 2-Demethylmenaquinol 8 ⇌ Succinate + 2-Demethylmenaquinone 8 in the cytosol. fumarate reductase (EC 1.3.99.1), encoded by (MSIL_RS08790 and MSIL_RS18095) or (MSIL_RS08775 and MSIL_RS08780 and MSIL_RS18105 and MSIL_RS18100) or (MSIL_RS08790 and MSIL_RS08785 and MSIL_RS18095 and MSIL_RS18090).

Dioxin degradation
- NADH + O2 + 2 H+ + SALC → H2O + NAD + CO2 + Catechol in the cytosol. salicylate,NADH:oxygen oxidoreductase (1-hydroxylating, decarboxylating) (EC 1.14.13.1), encoded by MSIL_RS05070.

Oxidoreduction of electron transfer metabolites
- NADH [cytosol] + 4.5 H+ [cytosol] + Ubiquinone-8 [cytosol] ⇌ NAD [cytosol] + 3.5 H+ [extracellular space] + Ubiquinol-8 [cytosol]. NADH dehydrogenase (ubiquinone-8 & 3.5 protons) (EC 1.6.5.3), encoded by MSIL_RS14885 and MSIL_RS14915 and MSIL_RS14850 and MSIL_RS14855 and MSIL_RS14865 and MSIL_RS14905 and MSIL_RS14900 and MSIL_RS14910 and MSIL_RS14880 and MSIL_RS14875 and MSIL_RS14895 and MSIL_RS14860 and MSIL_RS14890.

rubber biosynthesis
- Isopentenyldiphosphate + Farnesyldiphosphate → PPi + H+ + trans,trans,cis-Geranylgeranyl diphosphate in the cytosol. Farnesyl diphosphate:Isopentenyl diphosphate farnesyl cistransferase (EC 2.5.1.-), encoded by MSIL_RS19460.

Lipid A-core biosynthesis (E. coli K-12)
- 3 H+ + kdo2-lipid a + ADP-L-glycero-D-manno-heptose → ADP + heptosyl-kdo2-lipidA in the cytosol. heptosyltransferase I (LPS core synthesis) (EC 2.4.-.-), no gene assigned.
- ADP-L-glycero-D-manno-heptose + heptosyl-kdo2-lipidA ⇌ ADP + heptosyl-heptosyl-kdo2-lipidA in the cytosol. heptosyltransferase II (LPS core synthesis) (EC 2.-.-.-), encoded by MSIL_RS05095.

ATP biosynthesis
- ADP [cytosol] + Phosphate [cytosol] + 4 H+ [extracellular space] ⇌ H2O [cytosol] + ATP [cytosol] + 3 H+ [cytosol]. F(1)-ATPase (EC 3.6.3.14, 7.1.2.2), encoded by MSIL_RS01755 and MSIL_RS01745 and MSIL_RS19415 and MSIL_RS01765 and MSIL_RS01760 and MSIL_RS01750.

adenosylcobalamin biosynthesis II (aerobic)
- S-Adenosyl-L-methionine + UroporphyrinogenIII ⇌ S-Adenosyl-homocysteine + H+ + Precorrin 1 in the cytosol. S-adenosyl-L-methionine:uroporphyrinogen-III C-methyltransferase (EC 2.1.1.107), encoded by MSIL_RS15420 and MSIL_RS19145.
- S-Adenosyl-L-methionine + Precorrin 1 ⇌ S-Adenosyl-homocysteine + Precorrin 2 in the cytosol. S-adenosyl-L-methionine:precorrin-1 C-methyltransferase (EC 2.1.1.107), encoded by MSIL_RS15420 and MSIL_RS19145.

Butanoate metabolism
- ATP + CoA + Acetoacetate → PPi + AMP + H+ + Acetoacetyl-CoA in the cytosol. Acetoacetate:CoA ligase (AMP-forming) (EC 6.2.1.16), encoded by MSIL_RS01575 and MSIL_RS17440.

Tyrosine metabolism
- 2,4-Dihydroxyhept-2-enedioate → H2O + 2-Oxohept-3-enedioate in the cytosol. rxn02883 (EC 4.2.1.-), encoded by MSIL_RS04525.

aerobic respiration I (cytochrome c)
- NADH + H+ + Ubiquinone-8 → NAD + Ubiquinol-8 in the cytosol. dihydronicotinamide adenine dinucleotide-coenzyme Q reductase (EC 1.6.5.2, 1.6.5.3, 1.6.5.9), encoded by MSIL_RS13325.
- Succinate + Ubiquinone-8 ⇌ Fumarate + Ubiquinol-8 in the cytosol. fumarate reductase complex (i.e. FRD, involved in anaerobic respiration, repressed in aerobic respiration) (EC 1.3.5.1, 1.3.99.1), encoded by (MSIL_RS08790 and MSIL_RS18095) or (MSIL_RS08775 and MSIL_RS08780 and MSIL_RS18105 and MSIL_RS18100) or (MSIL_RS08790 and MSIL_RS08785 and MSIL_RS18095 and MSIL_RS18090).

acetoin degradation
- NAD + CoA + ACTN ⇌ NADH + Acetyl-CoA + H+ + Acetaldehyde in the cytosol. acetyl-CoA:acetoin O-acetyltransferase (EC 2.3.1.190), encoded by MSIL_RS18945 and MSIL_RS18935 and MSIL_RS18940.

Selenocompound metabolism
- H2O + ATP + Selenide ⇌ Phosphate + AMP + 2 H+ + Selenophosphate in the cytosol. ATP:selenide, water phosphotransferase (EC 2.7.9.3), encoded by MSIL_RS16950.

pyruvate to cytochrome bo oxidase electron transfer
- H2O + Pyruvate + Ubiquinone-8 → CO2 + Acetate + Ubiquinol-8 in the cytosol. pyruvic (cytochrome b1) dehydrogenase (EC 1.2.2.2, 1.2.5.1), encoded by MSIL_RS14325 and MSIL_RS11165.

long-chain fatty acid activation
- ATP + CoA + ocdca → PPi + AMP + H+ + strcoa in the cytosol. acyl-coenzyme A ligase (EC 6.2.1.3), encoded by MSIL_RS17440 and MSIL_RS01575.
- ATP + CoA + Myristic acid → PPi + AMP + H+ + Myristoyl-CoA in the cytosol. acyl-coenzyme A ligase (EC 6.2.1.3), encoded by MSIL_RS01575 and MSIL_RS17440.

Methionine and cysteine metabolism
- Succinate + H+ + Cystathionine ⇌ L-Cysteine + O-Succinyl-L-homoserine in the cytosol. O-Succinyl-L-homoserine succinate-lyase (adding cysteine) (EC 2.5.1.48), encoded by MSIL_RS01685.

Valine, leucine, and isoleucine metabolism
- NAD + 3-Hydroxyisobutyrate ⇌ NADH + H+ + 3-Oxo-2-methylpropanoate in the cytosol. 3-Hydroxy-2-methylpropanoate:NAD+ oxidoreductase (EC 1.1.1.31), encoded by MSIL_RS08875 and MSIL_RS07135.
- NAD + 2-Isopropylmalate → NADH + CO2 + 4MOP in the cytosol. 3-isopropylmalate dehydrogenase, no gene assigned.

Carbon fixation pathways in prokaryotes
- Fumarate + FADH2 → FAD + Succinate + H+ in the cytosol. Succinate:(acceptor) oxidoreductase (EC 1.3.99.1), encoded by MSIL_RS18105 or MSIL_RS18100 or (MSIL_RS08790 and MSIL_RS08785 and MSIL_RS18095 and MSIL_RS18090) or MSIL_RS08775 or MSIL_RS08780.

Glycerolipid metabolism
- NAD + Glycerol ⇌ NADH + H+ + D-Glyceraldehyde in the cytosol. Glycerol:NAD+ oxidoreductase (EC 1.1.1.-, 1.1.1.1, 1.1.1.21), encoded by MSIL_RS12455 and MSIL_RS03115 and MSIL_RS15310 and MSIL_RS09285 and MSIL_RS01035.
- H2O + NAD + D-Glyceraldehyde → NADH + 2 H+ + Glycerate in the cytosol. D-Glyceraldehyde:NAD+ oxidoreductase (EC 1.2.1.3), encoded by MSIL_RS19705 and MSIL_RS03465 and MSIL_RS11965.

superpathway of cytosolic glycolysis (plants), pyruvate dehydrogenase and TCA cycle
- NAD + CoA + 2-Oxoglutarate ⇌ NADH + CO2 + Succinyl-CoA in the cytosol. 2-Oxoglutarate dehydrogenase complex (EC 1.2.1.M9, 1.2.4.2, 1.8.1.4), encoded by MSIL_RS12780 or MSIL_RS12790 or MSIL_RS12785.

trehalose biosynthesis I
- UDP-glucose + D-glucose-6-phosphate ⇌ UDP + Trehalose 6-phosphate in the cytosol. UDPglucose:D-glucose-6-phosphate 1-alpha-D-glucosyltransferase (EC 2.4.1.15), encoded by MSIL_RS19900.

Nucleotide Metabolism
- AMP + Triphosphate ⇌ ADP + PPi in the cytosol. adenylate kinase (Inorganic triphosphate), encoded by MSIL_RS02845.

arsenic detoxification (mammals)
- Arsenite [cytosol] ⇌ Arsenite [extracellular space]. arsenite transporter via uniport, encoded by MSIL_RS02630.

Aminobenzoate degradation
- H2O + 4-Nitrophenyl phosphate → Phosphate + PNP in the cytosol. 4-Nitrophenyl phosphate phosphohydrolase (EC 3.1.3.1, 3.1.3.2, 3.1.3.41), encoded by MSIL_RS11745.

superpathway of histidine, purine, and pyrimidine biosynthesis
- S-Dihydroorotate + Ubiquinone-8 → Orotate + Ubiquinol-8 in the cytosol. (S)-dihydroorotate:quinone oxidoreductase (EC 1.3.3.1, 1.3.5.2), encoded by MSIL_RS19335.

pentose phosphate pathway (oxidative branch) I
- NADP + D-glucose-6-phosphate ⇌ NADPH + H+ + 6-phospho-D-glucono-1-5-lactone in the cytosol. D-glucose-6-phosphate:NADP+ 1-oxidoreductase (EC 1.1.1.363, 1.1.1.49), encoded by MSIL_RS05800.

Fatty acid activation
- ATP + CoA + octadecenoate → PPi + AMP + Octadecenoyl-CoA in the cytosol. fatty-acid--CoA ligase (octadecenoate), encoded by MSIL_RS01575 and MSIL_RS17440.

Fatty acid synthesis
- 15 NADPH + Acetyl-CoA + 22 H+ + 8 Malonyl-CoA → 7 H2O + 15 NADP + 9 CoA + 8 CO2 + octadecenoate in the cytosol. b-ketoacyl synthetase (n-C18:1), no gene assigned.

L-lysine biosynthesis I
- Pyruvate + L-Aspartate4-semialdehyde → 2 H2O + H+ + Dihydrodipicolinate in the cytosol. L-Aspartate-4-semialdehyde hydro-lyase (adding pyruvate and cyclizing) (EC 4.2.1.52), no gene assigned.

Toluene degradation
- H2O + NADP + p-Hydroxybenzaldehyde → NADPH + 2 H+ + 4-Hydroxybenzoate in the cytosol. 4-Hydroxybenzaldehyde:NADP+ oxidoreductase (EC 1.2.1.7), no gene assigned.

Lipids
- 12 NADPH + Acetyl-CoA + 17 H+ + 6 Malonyl-CoA → 5 H2O + 12 NADP + 7 CoA + 6 CO2 + Myristic acid in the cytosol. b-ketoacyl synthetase (n-C14:0), no gene assigned.

superpathway of (Kdo)2-lipid A biosynthesis
- D-Ribulose5-phosphate → D-Arabinose5-phosphate in the cytosol. D-arabinose-5-phosphate aldose-ketose-isomerase (EC 5.3.1.13), no gene assigned.

Threonine and Lysine Metabolism
- NADPH + NH3 + 2 H+ + tetrahydrodipicolinate → NADP + meso-2,6-Diaminopimelate in the cytosol. diaminopimelate dehydrogenase, no gene assigned.

Teichoic acid biosynthesis
- Isopentenyldiphosphate + all-trans-Hexaprenyl diphosphate → PPi + H+ + all-trans-Heptaprenyl diphosphate in the cytosol. trans-hexaprenyltranstransferase (EC 2.5.1.-, 2.5.1.30), no gene assigned.

L-isoleucine degradation I
- NAD + CoA + 3MOP → NADH + CO2 + 2-Methylbutyryl-CoA in the cytosol. (S)-3-methyl-2-oxopentanoate:NAD+ 2-oxidoreductase (CoA-methylbutanoylating) (EC 1.2.1.-, 1.2.1.25), no gene assigned.